One subsystem of Chlamy_Recon_0_95_unconstrained041409 (ankueken/SCC), a genome-scale metabolic model of an organism or community that the file does not name: 8 reactions.
The model file names no subsystems; reactions are grouped by the subsystem or pathway that their identifiers have in BiGG, VMH, KEGG or MetaCyc, so a group may be only a fragment of its pathway.

1. Glucose-6-phosphate isomerase, EC 5.1.3.15, 5.3.1.9
   D-Glucose 6-phosphate <-> beta-D-glucose 6-phosphate  (cytoplasm)

2. Gluconokinase, EC 2.7.1.12
   ATP + D-Gluconate -> 6-Phospho-D-gluconate + ADP + H+  (chloroplast)

3. 6-phosphogluconate dehydrogenase, EC 1.1.1.351, 1.1.1.44
   6-Phospho-D-gluconate + NADP+ -> CO2 + NADPH + D-Ribulose 5-phosphate  (chloroplast)

4. 6-phosphogluconolactonase, EC 3.1.1.31
   6-phospho-D-glucono-1,5-lactone + H2O -> 6-Phospho-D-gluconate + H+  (chloroplast)

5. Phosphoglucomutase, EC 5.4.2, 5.4.2.2, 5.4.2.7
   alpha-D-Ribose 1-phosphate <-> alpha-D-Ribose 5-phosphate  (chloroplast)

6. Ribose-phosphate diphosphokinase, EC 2.7.6.1
   ATP + alpha-D-Ribose 5-phosphate <-> AMP + H+ + 5-Phospho-alpha-D-ribose 1-diphosphate  (cytoplasm)

7. sedoheptulose-bisphosphatase, EC 3.1.3.11, 3.1.3.37
   H2O + Sedoheptulose 1,7-bisphosphate -> Phosphate + Sedoheptulose 7-phosphate  (chloroplast)

8. transaldolase, EC 2.2.1.2
   Glyceraldehyde 3-phosphate + Sedoheptulose 7-phosphate <-> D-Erythrose 4-phosphate + D-Fructose 6-phosphate  (chloroplast)

Subsystem: Pentose phosphate pathway